AGORA2 Streptococcus mutans TCI 278: Tyrosine metabolism
Organism: Streptococcus mutans TCI 278
5 reactions and 13 genes.

reaction | equation | compartment | EC | gene rule | PMID
34DHOXPEGOX: 3, 4-Dihydroxyphenylethyleneglycol:NAD+ Oxidoreductase | 3,4-Dihydroxymandelaldehyde + H+ + NADH <-> 3,4-Dihydroxyphenylethyleneglycol + NAD+ | cytosol | 1.1.1.1 | KC5_RS0100620 or KC5_RS0108125 | -
PPND: prephenate dehydrogenase | NAD+ + Prephenate -> 3-(4-hydroxyphenyl)pyruvate + CO2 + NADH | cytosol | 1.3.1.12 | KC5_RS0103405 or WP_002271132.1 | -
TYRTA: Tyrosine Transaminase | 2-Oxoglutarate + L-tyrosine <-> 3-(4-hydroxyphenyl)pyruvate + L-glutamate | cytosol | 2.6.1.1, 2.6.1.5, 2.6.1.57, 2.6.1.9 | (KC5_RS0105800 or KC5_RS0102800 or KC5_RS0103545 or WP_019320728.1) or KC5_RS0100145 or (unknown gene and (WP_002263171.1 or KC5_RS0105615)) | -
PPND2: PrephenateNADP+ oxidoreductase(decarboxylating) | NADP+ + Prephenate -> 3-(4-hydroxyphenyl)pyruvate + CO2 + NADPH | cytosol | 1.3.1.13 | KC5_RS0103405 or WP_002271132.1 | -
PTPT: ATP:[protein]-L-tyrosine O-phosphotransferase (receptor-type) | ATP + H+ + Protein tyrosine <-> Protein Tyrosine Phosphate + ADP | cytosol | - | WP_002263236.1 or WP_002274377.1 | -

Genes: KC5_RS0100620, KC5_RS0108125, KC5_RS0103405, WP_002271132.1, WP_002263236.1, WP_002274377.1, KC5_RS0105800, KC5_RS0102800, KC5_RS0103545, WP_019320728.1, KC5_RS0100145, WP_002263171.1, KC5_RS0105615